MetaCyc:GDP-mannose biosynthesis in an organism or community that the file does not name
Subsystem of Model Exported from COBRA Toolbox (emilpaulitz/PCM), a genome-scale metabolic model of an organism or community that the file does not name. It holds 4 reactions and 1 gene.

1. alpha-D-Glucose 6-phosphate ketol-isomerase, EC 5.3.1.9
   alpha-D-Glucose 6-phosphate <-> D-Fructose 6-phosphate  (chloroplast)
   Genes: ATAre_2_4G31440
   Rhea 11816, 11817; KEGG R02740; MetaNetX MNXR197739

2. D-mannose-6-phosphate aldose-ketose-isomerase, EC 5.3.1.8
   2 H+, proton + D-Mannose 6-phosphate <-> D-Fructose 6-phosphate  (chloroplast)
   Rhea 12356, 12357; MetaNetX MNXR191977
   Note: Evidence and GPR from Uniprot or BRENDA

3. D-mannose 6-phosphate 1,6-phosphomutase, EC 5.4.2.8
   2 H+, proton + D-Mannose 6-phosphate <-> D-Mannose 1-phosphate  (chloroplast)
   Rhea 11140, 11141; KEGG R01818; MetaNetX MNXR145703
   Note: Evidence and GPR from Uniprot or BRENDA

4. GTP:alpha-D-mannose-1-phosphate guanylyltransferase, EC 2.7.7.13
   Guanosine triphosphate + H+, proton + D-Mannose 1-phosphate -> Diphosphate, Pyrophosphate + GDP-mannose  (chloroplast)
   Rhea 15229, 15230; KEGG R00885; MetaNetX MNXR145509
   Note: Imported from aragem model, gpr from Uniprot